Phenylalanine, tyrosine and tryptophan biosynthesis in Rivularia sp. PCC 7116
Subsystem of Path2Models BMID000000142646, a genome-scale metabolic model of Rivularia sp. PCC 7116. It holds 31 reactions and 34 genes.
The model assigns no subsystems; reactions are grouped by the KEGG pathway of their KEGG reaction, so a group may be only a fragment of its pathway. Arrows are two-way because the pipeline did not curate directions.

reaction | equation | compartment | EC | gene rule | PMID
MNXR5139_i: L-serine hydro-lyase [adding 1-C-(indol-3-yl)glycerol 3-phosphate; L-tryptophan and glyceraldehyde-3-phosphate-forming] | H2O + D-glyceraldehyde 3-phosphate + L-tryptophan zwitterion <=> L-serine + (1S,2R)-1-C-(indol-3-yl)glycerol 3-phosphate(2-) | intracellular | 4.2.1.20 | Riv7116_1668 or Riv7116_1669 or Riv7116_1880 or Riv7116_1882 or Riv7116_4505 or Riv7116_4506 | -
MNXR5141_i: (1S,2R)-1-C-(indol-3-yl)glycerol 3-phosphate D-glyceraldehyde-3-phosphate-lyase | indole + D-glyceraldehyde 3-phosphate <=> (1S,2R)-1-C-(indol-3-yl)glycerol 3-phosphate(2-) | intracellular | 4.1.2.8, 4.2.1.20 | Riv7116_1668 or Riv7116_1882 or Riv7116_4506 | -
MNXR3091_i: 1-(2-Carboxyphenylamino)-1-deoxy-D-ribulose-5-phosphate carboxy-lyase(cyclizing) | H(+) + 1-(2-carboxylatophenylamino)-1-deoxy-D-ribulose 5-phosphate(3-) <=> CO(2) + H2O + (1S,2R)-1-C-(indol-3-yl)glycerol 3-phosphate(2-) | intracellular | 4.1.1.48 | Riv7116_1667 or Riv7116_1883 or Riv7116_4372 | -
MNXR4404_i: prephenate hydro-lyase (decarboxylating; phenylpyruvate-forming) | H(+) + prephenate <=> CO(2) + H2O + keto-phenylpyruvate | intracellular | 1.3.1.12, 4.2.1.51, 4.2.1.91 | Riv7116_1058 | -
MNXR8552_i: L-arogenate hydro-lyase (decarboxylating; L-phenylalanine-forming) | H(+) + L-arogenate(1-) <=> CO(2) + H2O + L-phenylalanine | intracellular | 4.2.1.51, 4.2.1.91 | Riv7116_1058 | -
MNXR4402_i: Prephenate:NAD+ oxidoreductase(decarboxylating) | prephenate + NAD(+) <=> NADH(2-) + CO(2) + 3-(4-hydroxyphenyl)pyruvate | intracellular | 1.3.1.12, 1.3.1.43, 1.3.1.52 | Riv7116_1890 or Riv7116_3082 | -
MNXR32524_i: L-tyrosine:2-oxoglutarate aminotransferase | 2-oxoglutarate + L-tyrosine zwitterion <=> 3-(4-hydroxyphenyl)pyruvate + L-glutamate | intracellular | 2.6.1.1, 2.6.1.5, 2.6.1.57, 2.6.1.9 | Riv7116_4393 or Riv7116_0571 or Riv7116_0709 | -
MNXR4403_i: Prephenate:NADP+ oxidoreductase(decarboxylating) | CO(2) + 3-(4-hydroxyphenyl)pyruvate + NADPH <=> NADP(+) + prephenate | intracellular | 1.3.1.13, 1.3.1.43 | Riv7116_1890 or Riv7116_3082 | -
MNXR55917_i: Shikimate:NADP+ 3-oxidoreductase | H(+) + NADPH + 3-Dehydroshikimate <=> NADP(+) + shikimate | intracellular | 1.1.1.25, 1.1.1.282 | Riv7116_3227 | -
MNXR8606_i: L-arogenate:NADP+ oxidoreductase | CO(2) + NADPH + L-tyrosine zwitterion <=> NADP(+) + L-arogenate(1-) | intracellular | 1.3.1.43, 1.3.1.78, 1.3.1.79 | Riv7116_2767 | -
MNXR7251_i: L-arogenate:NAD+ oxidoreductase | NADH(2-) + CO(2) + L-tyrosine zwitterion <=> L-arogenate(1-) + NAD(+) | intracellular | 1.3.1.43, 1.3.1.79 | Riv7116_2767 | -
MNXR7121_i: L-phenylalanine:NAD+ oxidoreductase (deaminating) | H2O + NAD(+) + L-phenylalanine <=> H(+) + NADH(2-) + NH4(+) + keto-phenylpyruvate | intracellular | 1.4.1.20, 1.4.1.9 | Riv7116_0571 or Riv7116_0709 or Riv7116_4393 | -
MNXR56274_i: shikimate:NAD+ 3-oxidoreductase | H(+) + NADH(2-) + 3-Dehydroshikimate <=> shikimate + NAD(+) | intracellular | 1.1.1.-, 1.1.1.25, 1.1.1.282 | Riv7116_3227 | -
MNXR4842_i: ATP:shikimate 3-phosphotransferase | H(+) + 3-phosphoshikimate + ADP <=> ATP + shikimate | intracellular | 2.7.1.71 | Riv7116_0938 | -
MNXR59365_i: Shikimate:pyrroloquinoline-quinone 3-oxidoreductase | 3-Dehydroshikimate + pyrroloquinoline quinol(3-) <=> pyrroloquinoline quinone + shikimate | intracellular | 1.1.5.8, 1.1.99.25 | Riv7116_3227 | -
MNXR729_i: chorismate pyruvate-lyase (amino-accepting; anthranilate-forming) | H(+) + anthranilate + H2O + pyruvate <=> NH4(+) + chorismate(2-) | intracellular | 4.1.3.27 | Riv7116_1666 or Riv7116_1885 or Riv7116_4147 or Riv7116_4507 | -
MNXR1160_i: 5-O-(1-Carboxyvinyl)-3-phosphoshikimate phosphate-lyase (chorismate-forming) | chorismate(2-) + phosphate <=> 5-O-(1-carboxylatovinyl)-3-phosphonatoshikimate | intracellular | 4.2.3.5 | Riv7116_1254 | -
MNXR4464_i: Phosphoenolpyruvate:3-phosphoshikimate 5-O-(1-carboxyvinyl)-transferase | 3-phosphoshikimate + phosphoenolpyruvate <=> 5-O-(1-carboxylatovinyl)-3-phosphonatoshikimate + phosphate | intracellular | 2.5.1.19 | Riv7116_5318 | -
MNXR32743_i: Chorismate pyruvate-lyase (amino-accepting) | H(+) + anthranilate + pyruvate + L-glutamate <=> chorismate(2-) + L-glutamine zwitterion | intracellular | 4.1.3.27 | Riv7116_1666 or Riv7116_1885 or Riv7116_4147 or Riv7116_4507 | -
MNXR1159_i: Chorismate pyruvatemutase | chorismate(2-) <=> prephenate | intracellular | 5.4.99.5 | Riv7116_1890 or Riv7116_3082 or Riv7116_5928 | -
MNXR10200_i: L-Phenylalanine:oxygen oxidoreductase (deaminating) | H2O + dioxygen + L-phenylalanine <=> NH4(+) + keto-phenylpyruvate + hydrogen peroxide | intracellular | 1.4.3.2 | Riv7116_0571 or Riv7116_0709 or Riv7116_4393 | -
MNXR14134_i: L-Tyrosine:oxygen oxidoreductase (deaminating) | H(+) + H2O + dioxygen + L-tyrosine zwitterion <=> H(+) + NH4(+) + 3-(4-hydroxyphenyl)pyruvate + hydrogen peroxide | intracellular | 1.4.3.2 | Riv7116_0571 or Riv7116_0709 or Riv7116_4393 | -
MNXR18726_i: L-tyrosine:pyruvate aminotransferase | pyruvate + L-tyrosine zwitterion <=> 3-(4-hydroxyphenyl)pyruvate + L-alanine zwitterion | intracellular | 2.6.1.58 | Riv7116_0571 or Riv7116_0709 or Riv7116_4393 | -
MNXR8072_i: L-phenylalanine:pyruvate aminotransferase | pyruvate + L-phenylalanine <=> keto-phenylpyruvate + L-alanine zwitterion | intracellular | 2.6.1.58 | Riv7116_0571 or Riv7116_0709 or Riv7116_4393 | -
MNXR32168_i: L-Phenylalanine:2-oxoglutarate aminotransferase | 2-oxoglutarate + L-phenylalanine <=> keto-phenylpyruvate + L-glutamate | intracellular | 2.6.1.1, 2.6.1.24, 2.6.1.42, 2.6.1.5, 2.6.1.57, 2.6.1.58, 2.6.1.60, 2.6.1.7, 2.6.1.9 | Riv7116_0571 or Riv7116_0709 or Riv7116_4393 | -
MNXR5140_i: L-serine hydro-lyase (adding indole; L-tryptophan-forming) | H2O + L-tryptophan zwitterion <=> indole + L-serine | intracellular | 4.2.1.122, 4.2.1.20 | Riv7116_1669 or Riv7116_1880 or Riv7116_4505 or Riv7116_1668 or Riv7116_1882 or Riv7116_4506 | -
MNXR1486_i: Phosphoenolpyruvate:D-erythrose-4-phosphate C-(1-carboxyvinyl)transferase (phosphate hydrolysing, 2-carboxy-2-oxoethyl-forming) | H2O + D-erythrose 4-phosphate(2-) + phosphoenolpyruvate <=> 7-phospho-2-dehydro-3-deoxy-D-arabino-heptonate + phosphate | intracellular | 2.5.1.54, 4.1.2.15 | Riv7116_2771 or Riv7116_5564 | -
MNXR1594_i: 2-Dehydro-3-deoxy-D-arabino-heptonate 7-phosphate phosphate-lyase (cyclyzing) | (-)-3-dehydroquinate + phosphate <=> 7-phospho-2-dehydro-3-deoxy-D-arabino-heptonate | intracellular | 4.2.3.4, 4.6.1.3 | Riv7116_0138 or Riv7116_1888 or Riv7116_2156 | -
MNXR55047_i: N-(5-Phospho-D-ribosyl)anthranilate:pyrophosphate phosphoribosyl-transferase | anthranilate + 5-phosphoribosyl diphosphate <=> diphosphate(3-) + N-(5-phosphonato-beta-D-ribosyl)anthranilate | intracellular | 2.4.2.18 | Riv7116_1879 | -
MNXR4422_i: N-(5-Phospho-beta-D-ribosyl)anthranilate ketol-isomerase | N-(5-phosphonato-beta-D-ribosyl)anthranilate <=> 1-(2-carboxylatophenylamino)-1-deoxy-D-ribulose 5-phosphate(3-) | intracellular | 5.3.1.24 | Riv7116_0584 or Riv7116_3795 | -
MNXR55233_i: 3-Dehydroquinate hydro-lyase | H2O + 3-Dehydroshikimate <=> (-)-3-dehydroquinate | intracellular | 4.2.1.10 | Riv7116_6864 | -

Genes: Riv7116_1668, Riv7116_1669, Riv7116_1880, Riv7116_1882, Riv7116_4505, Riv7116_4506, Riv7116_4393, Riv7116_0571, Riv7116_0709, Riv7116_2771, Riv7116_5564, Riv7116_1254, Riv7116_1667, Riv7116_1883, Riv7116_4372, Riv7116_0584, Riv7116_3795, Riv7116_1879, Riv7116_1666, Riv7116_1885, Riv7116_4147, Riv7116_4507, Riv7116_1890, Riv7116_3082, Riv7116_5928, Riv7116_1058, Riv7116_5318, Riv7116_0938, Riv7116_3227, Riv7116_6864, Riv7116_0138, Riv7116_1888, Riv7116_2156, Riv7116_2767